AGORA 1.03 Stoquefichus massiliensis AP9: Purine synthesis
Organism: Stoquefichus massiliensis AP9
11 reactions and 11 genes.

1. adenylsuccinate lyase, EC 4.3.2.2
   N6-(1,2-Dicarboxyethyl)-AMP <=> AMP + Fumarate  (cytosol)
   Genes: g.208018.CDS.3133 or g.208018.CDS.3133

2. adenylosuccinate lyase, EC 4.3.2.2
   (S)-2-[5-Amino-1-(5-phospho-D-ribosyl)imidazole-4-carboxamido]succinate <=> 5-Amino-1-(5-Phospho-D-ribosyl)imidazole-4-carboxamide + Fumarate  (cytosol)
   Genes: g.208018.CDS.3133 or g.208018.CDS.3133

3. Phosphoribosylaminoimidazolecarboxamide Formyltransferase, EC 2.1.2.3
   10-Formyltetrahydrofolate + 5-Amino-1-(5-Phospho-D-ribosyl)imidazole-4-carboxamide <=> 5-Formamido-1-(5-phospho-D-ribosyl)imidazole-4-carboxamide + 5,6,7,8-Tetrahydrofolate  (cytosol)
   Genes: g.208018.CDS.3144 and g.208018.CDS.3144

4. IMP Cyclohydrolase, EC 2.1.2.3, 3.5.4.10
   H2O + IMP <=> 5-Formamido-1-(5-phospho-D-ribosyl)imidazole-4-carboxamide  (cytosol)
   Genes: g.208018.CDS.3144 and g.208018.CDS.3144

5. Glutamine Phosphoribosyldiphosphate Amidotransferase, EC 2.4.2.14
   L-glutamine + H2O + 5-Phospho-alpha-D-ribose 1-diphosphate => L-glutamate(1-) + Diphosphate + 5-Phospho-beta-D-ribosylamine  (cytosol)
   Genes: (g.208018.CDS.1077 or g.208018.CDS.2754) or g.208018.CDS.3168

6. phosphoribosylglycinamide synthetase
   ATP + Glycine + 5-Phospho-beta-D-ribosylamine => ADP + N1-(5-Phospho-D-ribosyl)glycinamide + H+ + phosphate  (cytosol)
   Genes: g.208018.CDS.3090

7. phosphoribosylglycinamide formyltransferase, irreversible
   10-Formyltetrahydrofolate + N1-(5-Phospho-D-ribosyl)glycinamide => N2-Formyl-N1-(5-phospho-D-ribosyl)glycinamide + H+ + 5,6,7,8-Tetrahydrofolate  (cytosol)
   Genes: g.208018.CDS.3471 or g.208018.CDS.3471

8. Phosphoribosylformylglycinamidine Synthase, EC 6.3.5.3
   ATP + N2-Formyl-N1-(5-phospho-D-ribosyl)glycinamide + L-glutamine + H2O => ADP + 2-(Formamido)-N1-(5-phospho-D-ribosyl)acetamidine + L-glutamate(1-) + H+ + phosphate  (cytosol)
   Genes: g.208018.CDS.3058 and unknown gene and g.208018.CDS.3058

9. phosphoribosylaminoimidazole synthase, EC 6.3.3.1
   ATP + 2-(Formamido)-N1-(5-phospho-D-ribosyl)acetamidine => ADP + 5-amino-1-(5-phospho-D-ribosyl)imidazole + 2 H+ + phosphate  (cytosol)
   Genes: g.208018.CDS.2967 or g.208018.CDS.2967

10. Phosphoribosylaminoimidazole carboxylase
   5-amino-1-(5-phospho-D-ribosyl)imidazole + ATP + Bicarbonate => 5-amino-1-(5-phospho-D-ribosyl)imidazole-4-carboxylate + ADP + H+ + phosphate  (cytosol)
   Genes: unknown gene and g.208018.CDS.3394

11. phosphoribosylaminoimidazolesuccinocarboxamide synthase, EC 6.3.2.6
   5-amino-1-(5-phospho-D-ribosyl)imidazole-4-carboxylate + L-aspartate(1-) + ATP => (S)-2-[5-Amino-1-(5-phospho-D-ribosyl)imidazole-4-carboxamido]succinate + ADP + H+ + phosphate  (cytosol)
   Genes: g.208018.CDS.3075 or g.208018.CDS.2967

Genes: g.208018.CDS.3133, g.208018.CDS.3144, g.208018.CDS.3394, g.208018.CDS.3471, g.208018.CDS.1077, g.208018.CDS.2754, g.208018.CDS.3168, g.208018.CDS.3090, g.208018.CDS.2967, g.208018.CDS.3075, g.208018.CDS.3058